One subsystem of AGORA2 Citrobacter freundii ATCC 8090, a genome-scale metabolic model of Citrobacter freundii ATCC 8090, version 2.01: 8 reactions and 9 genes.

reaction | equation | compartment | EC | gene rule | PMID
2-Dehydro-3-deoxy-L-arabinonate hydro-lyase | 2-Dehydro-3-deoxy-L-pentonate → 2,5-Dioxopentanoate + H2O | cytosol | 4.2.1.43 | g.23271.CDS.4247 | -
L-Arabinose:NAD+ 1-oxidoreductase | L-arabinose + NAD+ ⇌ L-Arabinono-1,4-lactone + H+ + NADH | cytosol | 1.1.1.46 | ((g.23271.CDS.734)) or ((g.23271.CDS.734)) | -
L-ascorbate 6-phosphate lactonase | L-ascorbate-6-phosphate + H2O → 3-keto-L-gulonate-6-phosphate + H+ | cytosol | 3.1.1.- | g.23271.CDS.2631 | -
galactarate dehydratase | D-Galactarate → 5-Dehydro-4-deoxy-D-glucarate + H2O | cytosol | 4.2.1.42 | ((g.23271.CDS.3905)) or ((g.23271.CDS.4648 or g.23271.CDS.2470)) | -
5-dehydro-4-deoxyglucarate aldolase | 5-Dehydro-4-deoxy-D-glucarate → 2-Hydroxy-3-oxopropanoate + Pyruvate | cytosol | 4.1.2.20 | g.23271.CDS.3029 | -
2-dehydro-3-deoxyglucarate aldolase (EC 4.1.2.20) | 2-Hydroxy-3-oxopropanoate + Pyruvate ⇌ 2-Dehydro-3-deoxy-D-glucarate | cytosol | 4.1.2.20 | g.23271.CDS.3029 | -
glucarate dehydratase | D-glucarate(2-) → 5-Dehydro-4-deoxy-D-glucarate + H2O | cytosol | 4.2.1.40 | g.23271.CDS.3403 or g.23271.CDS.3601 | -
D-glucarate hydro-lyase | D-glucarate(2-) → 2-Dehydro-3-deoxy-D-glucarate + H2O | cytosol | 4.2.1.40 | g.23271.CDS.3601 or g.23271.CDS.3403 | -

Subsystem: Ascorbate and aldarate metabolism